SGB_021 (petemeng/metagenomics-best-practices): formaldehyde assimilation I (serine pathway)
Organism: an organism or community that the file does not name
12 reactions and 11 genes.

- NAD + L-Malate <-> H+ + NADH + Oxaloacetate in the cytosol. (S)-malate:NAD+ oxidoreductase (EC 1.1.1.37), encoded by SGB_021__k141_53921_3.
- ATP + CoA + L-Malate -> Phosphate + ADP + Malyl-CoA in the cytosol. (S)-Malate:CoA ligase (ADP-forming) (EC 6.2.1.9), encoded by SGB_021__k141_54714_26 and SGB_021__k141_54714_27.
- NAD + Glycerate <-> H+ + NADH + Hydroxypyruvate in the cytosol. D-Glycerate:NAD+ 2-oxidoreductase (EC 1.1.1.26), encoded by SGB_021__k141_18500_5 or SGB_021__k141_53745_9.
- NADP + Glycerate <-> H+ + NADPH + Hydroxypyruvate in the cytosol. D-Glycerate:NADP+ 2-oxidoreductase (EC 1.1.1.81), encoded by SGB_021__k141_18500_5 or SGB_021__k141_53745_9.
- NAD + 3-(3,5-Diiodo-4-hydroxyphenyl)lactate <-> H+ + NADH + 3,5-Diiodo-4-hydroxyphenylpyruvate in the cytosol. 3-(3,5-Diiodo-4-hydroxyphenyl)lactate:NAD+ oxidoreductase (EC 1.1.1.37), encoded by SGB_021__k141_53921_3.
- 3-Phospho-D-erythronate <-> H2O + Phosphoenol-4-deoxy-3-tetrulosonate in the cytosol. 3-Phospho-D-erythronate hydro-lyase (EC 4.2.1.11), encoded by SGB_021__k141_34508_3.
- ATP + Glycerate -> H+ + ADP + 2-Phospho-D-glycerate in the cytosol. ATP:(R)-glycerate 2-phosphotransferase (EC 2.7.1.165), encoded by SGB_021__k141_46679_35.
- 2-Phospho-D-glycerate <-> H2O + Phosphoenolpyruvate in the cytosol. 2-phospho-D-glycerate hydro-lyase (phosphoenolpyruvate-forming) (EC 4.2.1.11), encoded by SGB_021__k141_34508_3.
- H2O + CO2 + Phosphoenolpyruvate -> Phosphate + H+ + Oxaloacetate in the cytosol. phosphate:oxaloacetate carboxy-lyase (adding phosphate;phosphoenolpyruvate-forming) (EC 4.1.1.31), encoded by SGB_021__k141_40370_5.
- 2-Phospho-D-glycerate <-> 3-Phosphoglycerate in the cytosol. 2-Phospho-D-glycerate 2,3-phosphomutase (EC 5.4.2.12), encoded by SGB_021__k141_27389_5 or SGB_021__k141_37908_4.
- H2O + Glycine + 5-10-Methylenetetrahydrofolate <-> L-Serine + Tetrahydrofolate in the cytosol. 5,10-Methylenetetrahydrofolate:glycine hydroxymethyltransferase (EC 2.1.2.1), encoded by SGB_021__k141_15620_8.
- L-Serine + H4MPT -> H2O + Glycine + 5,10-Methylenetetrahydromethanopterin in the cytosol. 5,10-methylenetetrahydromethanopterin:glycine hydroxymethyltransferase (EC 2.1.2.1), encoded by SGB_021__k141_15620_8.

Genes: SGB_021__k141_53921_3, SGB_021__k141_40370_5, SGB_021__k141_34508_3, SGB_021__k141_15620_8, SGB_021__k141_54714_26, SGB_021__k141_54714_27, SGB_021__k141_18500_5, SGB_021__k141_53745_9, SGB_021__k141_27389_5, SGB_021__k141_37908_4, SGB_021__k141_46679_35